One subsystem of EMBL GEMs Nevskia ramosa DSM 11499, a genome-scale metabolic model of Nevskia ramosa DSM 11499: 18 reactions and 23 genes.
The model file names no subsystems; reactions are grouped by the subsystem or pathway that their identifiers have in BiGG, VMH, KEGG or MetaCyc, so a group may be only a fragment of its pathway.

- D-Erythrose 4-phosphate + H2O + Phosphoenolpyruvate → 2-Dehydro-3-deoxy-D-arabino-heptonate 7-phosphate + Phosphate in the cytosol. 3-deoxy-D-arabino-heptulosonate 7-phosphate synthetase (EC 2.5.1.54), encoded by WP_022975607.1 or WP_022976616.1.
- 2-Dehydro-3-deoxy-D-arabino-heptonate 7-phosphate → 3-Dehydroquinate + Phosphate in the cytosol. 3-dehydroquinate synthase (EC 4.2.3.4), encoded by WP_022976579.1.
- 3-Dehydroquinate → 3-Dehydroshikimate + H2O in the cytosol. 3-dehydroquinate dehydratase, irreversible (EC 4.2.1.10), encoded by WP_022978153.1.
- 3-Dehydroshikimate + H+ + NADPH ⇌ NADP+ + Shikimate in the cytosol. Shikimate dehydrogenase (EC 1.1.1.282), encoded by WP_022975742.1 or WP_022976683.1.
- ATP + Shikimate → ADP + H+ + Shikimate 5-phosphate in the cytosol. Shikimate kinase (EC 2.7.1.71), encoded by WP_022976580.1 or WP_022977933.1.
- Phosphoenolpyruvate + Shikimate 5-phosphate ⇌ 5-O-(1-Carboxyvinyl)-3-phosphoshikimate + Phosphate in the cytosol. 3-phosphoshikimate 1-carboxyvinyltransferase (EC 2.5.1.19), no gene assigned.
- 5-O-(1-Carboxyvinyl)-3-phosphoshikimate → Chorismate + Phosphate in the cytosol. Chorismate synthase (EC 4.2.3.5), encoded by WP_022975701.1.
- Chorismate + L-Glutamine → Anthranilate + L-Glutamate + H+ + Pyruvate in the cytosol. Anthranilate synthase (EC 4.1.3.27), encoded by WP_022974801.1 and WP_028474947.1.
- Anthranilate + 5-Phospho-alpha-D-ribose 1-diphosphate → Diphosphate + N-(5-Phospho-D-ribosyl)anthranilate in the cytosol. Anthranilate phosphoribosyltransferase (EC 2.4.2.18), encoded by WP_028474946.1.
- N-(5-Phospho-D-ribosyl)anthranilate → 1-(2-Carboxyphenylamino)-1-deoxy-D-ribulose 5-phosphate in the cytosol. Phosphoribosylanthranilate isomerase (irreversible) (EC 5.3.1.24), encoded by WP_022975717.1.
- 1-(2-Carboxyphenylamino)-1-deoxy-D-ribulose 5-phosphate + H+ → C'-(3-Indolyl)-glycerol 3-phosphate + CO2 + H2O in the cytosol. Indole-3-glycerol-phosphate synthase (EC 4.1.1.48), encoded by WP_022974786.1.
- C'-(3-Indolyl)-glycerol 3-phosphate + L-Serine → Glyceraldehyde 3-phosphate + H2O + L-Tryptophan in the cytosol. Tryptophan synthase (indoleglycerol phosphate) (EC 4.2.1.20), encoded by (WP_022974798.1 and WP_022975719.1) or (WP_022975718.1 and WP_022975719.1).
- C'-(3-Indolyl)-glycerol 3-phosphate → Glyceraldehyde 3-phosphate + Indole in the cytosol. Tryptophan synthase (indoleglycerol phosphate) (EC 4.2.1.20), encoded by WP_022975719.1.
- Indole + L-Serine → H2O + L-Tryptophan in the cytosol. Tryptophan synthase (indole) (EC 4.2.1.20), encoded by WP_022975718.1.
- 2-Oxoglutarate + L-Phenylalanine ⇌ L-Glutamate + Phenylpyruvate in the cytosol. Phenylalanine transaminase (EC 2.6.1.9), encoded by WP_022976402.1 or WP_022977012.1 or WP_022977657.1 or WP_022978647.1 or WP_028475114.1.
- 2-Oxoglutarate + L-Tyrosine ⇌ 3-(4-Hydroxyphenyl)pyruvate + L-Glutamate in the cytosol. Tyrosine transaminase (EC 2.6.1.1, 2.6.1.5, 2.6.1.57), encoded by WP_022976402.1 or WP_022977012.1 or WP_028475114.1.
- Chorismate → Prephenate in the cytosol. Chorismate mutase (EC 5.4.99.5), encoded by WP_022977013.1.
- H+ + Prephenate → CO2 + H2O + Phenylpyruvate in the cytosol. Prephenate dehydratase (EC 4.2.1.91), encoded by WP_022977013.1.

Subsystem: Tyrosine, Tryptophan, and Phenylalanine Metabolism